Pathway: Metabolic pathways - Aceticella autotrophica (part 2 of 5)
KEGG pathway aaut01100
Organism: Aceticella autotrophica (Prokaryotes > Bacteria > Clostridia > Aceticella)
The steps and any description are KEGG's general ones. This genome's genes are matched to them by orthology.
Only part of this genome's gene assignments is listed here.

[Shikimate pathway, phosphoenolpyruvate + erythrose-4P => chorismate (module M00022, complete in this genome)]
5) Shikimate <=> Shikimate 3-phosphate. ATP + Shikimate <=> ADP + Shikimate 3-phosphate (R02412, EC 2.7.1.71). Catalysed by shikimate kinase: ACETAC_06275.
6) Shikimate 3-phosphate <=> 5-O-(1-Carboxyvinyl)-3-phosphoshikimate. Phosphoenolpyruvate + Shikimate 3-phosphate <=> Orthophosphate + 5-O-(1-Carboxyvinyl)-3-phosphoshikimate (R03460, EC 2.5.1.19). Catalysed by 3-phosphoshikimate 1-carboxyvinyltransferase: aroA (ACETAC_03735).
7) 5-O-(1-Carboxyvinyl)-3-phosphoshikimate <=> Chorismate. 5-O-(1-Carboxyvinyl)-3-phosphoshikimate <=> Chorismate + Orthophosphate (R01714, EC 4.2.3.5). Catalysed by chorismate synthase: ACETAC_03065.

[UDP-MurNAc biosynthesis, Fru-6P => UDP-MurNAc (module M00995, complete in this genome)]
1) D-Fructose 6-phosphate <=> D-Glucosamine 6-phosphate. L-Glutamine + D-Fructose 6-phosphate <=> L-Glutamate + D-Glucosamine 6-phosphate (R00768, EC 2.6.1.16). Catalysed by glutamine---fructose-6-phosphate transaminase (isomerizing): glmS (ACETAC_10400).
2) D-Glucosamine 6-phosphate <=> alpha-D-Glucosamine 1-phosphate. alpha-D-Glucosamine 1-phosphate <=> D-Glucosamine 6-phosphate (R02060, EC 5.4.2.10). Catalysed by phosphoglucosamine mutase: ACETAC_10405.
3) alpha-D-Glucosamine 1-phosphate <=> N-Acetyl-alpha-D-glucosamine 1-phosphate. Acetyl-CoA + alpha-D-Glucosamine 1-phosphate <=> CoA + N-Acetyl-alpha-D-glucosamine 1-phosphate (R05332, EC 2.3.1.157). Catalysed by bifunctional UDP-N-acetylglucosamine pyrophosphorylase / glucosamine-1-phosphate N-acetyltransferase: glmU (ACETAC_00600).
4) N-Acetyl-alpha-D-glucosamine 1-phosphate <=> UDP-N-acetyl-alpha-D-glucosamine. UTP + N-Acetyl-alpha-D-glucosamine 1-phosphate <=> Diphosphate + UDP-N-acetyl-alpha-D-glucosamine (R00416, EC 2.7.7.23). Catalysed by bifunctional UDP-N-acetylglucosamine pyrophosphorylase / glucosamine-1-phosphate N-acetyltransferase: glmU.
5) UDP-N-acetyl-alpha-D-glucosamine <=> UDP-N-acetyl-3-(1-carboxyvinyl)-D-glucosamine. Phosphoenolpyruvate + UDP-N-acetyl-alpha-D-glucosamine <=> UDP-N-acetyl-3-(1-carboxyvinyl)-D-glucosamine + Orthophosphate (R00660, EC 2.5.1.7). Catalysed by UDP-N-acetylglucosamine 1-carboxyvinyltransferase: murA (ACETAC_03320), murA (ACETAC_09200), ACETAC_09430.
6) UDP-N-acetyl-3-(1-carboxyvinyl)-D-glucosamine <=> UDP-N-acetylmuramate. UDP-N-acetylmuramate + NAD+ <=> UDP-N-acetyl-3-(1-carboxyvinyl)-D-glucosamine + NADH + H+ (R03191, EC 1.3.1.98). Catalysed by UDP-N-acetylmuramate dehydrogenase: murB (ACETAC_08875). Alternatively: UDP-N-acetylmuramate + NADP+ <=> UDP-N-acetyl-3-(1-carboxyvinyl)-D-glucosamine + NADPH + H+ (R03192, EC 1.3.1.98). Catalysed by UDP-N-acetylmuramate dehydrogenase: murB.

[Tryptophan biosynthesis, chorismate => tryptophan (module M00023, complete in this genome)]
1) Chorismate <=> Anthranilate. Chorismate + Ammonia <=> Anthranilate + Pyruvate + H2O (R00985, EC 4.1.3.27). Catalysed by anthranilate synthase component I: trpE (ACETAC_05040); anthranilate synthase component II: ACETAC_05045. Alternatively: Chorismate + L-Glutamine <=> Anthranilate + Pyruvate + L-Glutamate (R00986, EC 4.1.3.27). Catalysed by anthranilate synthase component I: trpE; anthranilate synthase component II: ACETAC_05045.
2) Anthranilate <=> N-(5-Phospho-D-ribosyl)anthranilate. N-(5-Phospho-D-ribosyl)anthranilate + Diphosphate <=> Anthranilate + 5-Phospho-alpha-D-ribose 1-diphosphate (R01073, EC 2.4.2.18). Catalysed by anthranilate phosphoribosyltransferase: trpD (ACETAC_05050).
3) N-(5-Phospho-D-ribosyl)anthranilate <=> 1-(2-Carboxyphenylamino)-1-deoxy-D-ribulose 5-phosphate (R03509, EC 5.3.1.24). Catalysed by phosphoribosylanthranilate isomerase: ACETAC_05060.
4) 1-(2-Carboxyphenylamino)-1-deoxy-D-ribulose 5-phosphate <=> Indoleglycerol phosphate. 1-(2-Carboxyphenylamino)-1-deoxy-D-ribulose 5-phosphate <=> Indoleglycerol phosphate + CO2 + H2O (R03508, EC 4.1.1.48). Catalysed by indole-3-glycerol phosphate synthase: trpC (ACETAC_05055).
5) Indoleglycerol phosphate <=> L-Tryptophan. L-Serine + Indoleglycerol phosphate <=> L-Tryptophan + D-Glyceraldehyde 3-phosphate + H2O (R02722, EC 4.2.1.20). Catalysed by tryptophan synthase alpha chain: ACETAC_05070; tryptophan synthase beta chain: trpB (ACETAC_05065).

[Threonine biosynthesis, aspartate => homoserine => threonine (module M00018, complete in this genome)]
1) L-Aspartate <=> 4-Phospho-L-aspartate. Reaction R00480 (dapG), as in step 1 of module M00016.
2) 4-Phospho-L-aspartate <=> L-Aspartate 4-semialdehyde. Reaction R02291 (ACETAC_02830), as in step 2 of module M00016.
3) L-Aspartate 4-semialdehyde <=> L-Homoserine. L-Homoserine + NAD+ <=> L-Aspartate 4-semialdehyde + NADH + H+ (R01773, EC 1.1.1.3). Catalysed by homoserine dehydrogenase: ACETAC_00305. Alternatively: L-Homoserine + NADP+ <=> L-Aspartate 4-semialdehyde + NADPH + H+ (R01775, EC 1.1.1.3). Catalysed by homoserine dehydrogenase: ACETAC_00305.
4) L-Homoserine <=> O-Phospho-L-homoserine. ATP + L-Homoserine <=> ADP + O-Phospho-L-homoserine (R01771, EC 2.7.1.39). Catalysed by homoserine kinase: ACETAC_00315.
5) O-Phospho-L-homoserine <=> L-Threonine. O-Phospho-L-homoserine + H2O <=> L-Threonine + Orthophosphate (R01466, EC 4.2.3.1). Catalysed by threonine synthase: ACETAC_00310.

[Ornithine biosynthesis, glutamate => ornithine (module M00028, complete in this genome)]
1) L-Glutamate <=> N-Acetyl-L-glutamate. Acetyl-CoA + L-Glutamate <=> CoA + N-Acetyl-L-glutamate (R00259, EC 2.3.1.1). Catalysed by glutamate N-acetyltransferase / amino-acid N-acetyltransferase: argJ (ACETAC_00875).
2) N-Acetyl-L-glutamate <=> N-Acetyl-L-glutamate 5-phosphate. ATP + N-Acetyl-L-glutamate <=> ADP + N-Acetyl-L-glutamate 5-phosphate (R02649, EC 2.7.2.8). Catalysed by acetylglutamate kinase: argB (ACETAC_00880).
3) N-Acetyl-L-glutamate 5-phosphate <=> N-Acetyl-L-glutamate 5-semialdehyde. N-Acetyl-L-glutamate 5-semialdehyde + Orthophosphate + NADP+ <=> N-Acetyl-L-glutamate 5-phosphate + NADPH + H+ (R03443, EC 1.2.1.38). Catalysed by N-acetyl-gamma-glutamyl-phosphate reductase: ACETAC_00870.
4) N-Acetyl-L-glutamate 5-semialdehyde <=> N-Acetylornithine. N-Acetylornithine + 2-Oxoglutarate <=> N-Acetyl-L-glutamate 5-semialdehyde + L-Glutamate (R02283, EC 2.6.1.11). Catalysed by acetylornithine/N-succinyldiaminopimelate aminotransferase: ACETAC_00885.
5) N-Acetylornithine <=> L-Ornithine. N-Acetylornithine + L-Glutamate <=> L-Ornithine + N-Acetyl-L-glutamate (R02282, EC 2.3.1.35). Catalysed by glutamate N-acetyltransferase / amino-acid N-acetyltransferase: argJ.

[Guanine ribonucleotide biosynthesis, IMP => GDP,GTP (module M00050, complete in this genome)]
1) IMP <=> Xanthosine 5'-phosphate. IMP + NAD+ + H2O <=> Xanthosine 5'-phosphate + NADH + H+ (R01130, EC 1.1.1.205). Catalysed by IMP dehydrogenase: guaB (ACETAC_08740).
2) Xanthosine 5'-phosphate <=> GMP. ATP + Xanthosine 5'-phosphate + Ammonia <=> AMP + Diphosphate + GMP (R01230, EC 6.3.5.2). Catalysed by GMP synthase (glutamine-hydrolysing): guaA (ACETAC_08735). Alternatively: ATP + Xanthosine 5'-phosphate + L-Glutamine + H2O <=> AMP + Diphosphate + GMP + L-Glutamate (R01231, EC 6.3.5.2). Catalysed by GMP synthase (glutamine-hydrolysing): guaA.
3) GMP <=> GDP. ATP + GMP <=> ADP + GDP (R00332, EC 2.7.4.8). Catalysed by guanylate kinase: gmk (ACETAC_07130).
4) GDP <=> GTP. ATP + GDP <=> ADP + GTP (R00330, EC 2.7.4.6). Catalysed by nucleoside-diphosphate kinase: ndk (ACETAC_03830).

[Pyrimidine ribonucleotide biosynthesis, UMP => UDP/UTP,CDP/CTP (module M00052, complete in this genome)]
1) UMP <=> UDP. ATP + UMP <=> ADP + UDP (R00158, EC 2.7.4.22). Catalysed by uridylate kinase: ACETAC_05195.
2) UDP <=> UTP. ATP + UDP <=> ADP + UTP (R00156, EC 2.7.4.6). Catalysed by nucleoside-diphosphate kinase: ndk.
3) UTP <=> CTP. ATP + UTP + Ammonia <=> ADP + Orthophosphate + CTP (R00571, EC 6.3.4.2). Catalysed by CTP synthase: ACETAC_09335. Alternatively: ATP + UTP + L-Glutamine + H2O <=> ADP + Orthophosphate + CTP + L-Glutamate (R00573, EC 6.3.4.2). Catalysed by CTP synthase: ACETAC_09335.
4) CTP <=> CDP. ATP + CDP <=> ADP + CTP (R00570, EC 2.7.4.6). Catalysed by nucleoside-diphosphate kinase: ndk.

[NAD biosynthesis, aspartate => quinolinate => NAD (module M00115, complete in this genome)]
1) L-Aspartate <=> Iminoaspartate. L-Aspartate + Oxygen <=> Iminoaspartate + Hydrogen peroxide (R00481, EC 1.4.3.16). Catalysed by L-aspartate oxidase: nadB (ACETAC_01910).
2) Iminoaspartate <=> Quinolinate. Quinolinate + 2 H2O + Orthophosphate <=> Iminoaspartate + Glycerone phosphate (R04292, EC 2.5.1.72). Catalysed by quinolinate synthase: nadA (ACETAC_01905).
3) Quinolinate <=> Nicotinate D-ribonucleotide. Nicotinate D-ribonucleotide + Diphosphate + CO2 <=> Quinolinate + 5-Phospho-alpha-D-ribose 1-diphosphate (R03348, EC 2.4.2.19). Catalysed by nicotinate-nucleotide pyrophosphorylase (carboxylating): nadC (ACETAC_01915).
4) Nicotinate D-ribonucleotide <=> Deamino-NAD+. ATP + Nicotinate D-ribonucleotide <=> Diphosphate + Deamino-NAD+ (R03005, EC 2.7.7.18). Catalysed by nicotinate-nucleotide adenylyltransferase: ACETAC_08140.
5) Deamino-NAD+ <=> NAD+. ATP + Deamino-NAD+ + L-Glutamine + H2O <=> AMP + Diphosphate + NAD+ + L-Glutamate (R00257, EC 6.3.5.1). Catalysed by NAD+ synthase (glutamine-hydrolysing): ACETAC_02290.

[Coenzyme A biosynthesis, pantothenate => CoA (module M00120, complete in this genome)]
1) Pantothenate <=> D-4'-Phosphopantothenate. ATP + Pantothenate <=> ADP + D-4'-Phosphopantothenate (R03018, EC 2.7.1.33). Catalysed by type III pantothenate kinase: ACETAC_10320.
2) D-4'-Phosphopantothenate <=> (R)-4'-Phosphopantothenoyl-L-cysteine. CTP + D-4'-Phosphopantothenate + L-Cysteine <=> CMP + Diphosphate + (R)-4'-Phosphopantothenoyl-L-cysteine (R04231, EC 6.3.2.5). Catalysed by phosphopantothenoylcysteine decarboxylase / phosphopantothenate---cysteine ligase: coaBC (ACETAC_07120).
3) (R)-4'-Phosphopantothenoyl-L-cysteine <=> Pantetheine 4'-phosphate. (R)-4'-Phosphopantothenoyl-L-cysteine <=> Pantetheine 4'-phosphate + CO2 (R03269, EC 4.1.1.36). Catalysed by phosphopantothenoylcysteine decarboxylase / phosphopantothenate---cysteine ligase: coaBC.
4) Pantetheine 4'-phosphate <=> Dephospho-CoA. ATP + Pantetheine 4'-phosphate <=> Diphosphate + Dephospho-CoA (R03035, EC 2.7.7.3). Catalysed by pantetheine-phosphate adenylyltransferase: coaD (ACETAC_07000).
5) Dephospho-CoA <=> CoA. ATP + Dephospho-CoA <=> ADP + CoA (R00130, EC 2.7.1.24). Catalysed by dephospho-CoA kinase: ACETAC_02950.

[Adenine ribonucleotide biosynthesis, IMP => ADP,ATP (module M00049, complete in this genome)]
1) IMP <=> N6-(1,2-Dicarboxyethyl)-AMP. GTP + IMP + L-Aspartate <=> GDP + Orthophosphate + N6-(1,2-Dicarboxyethyl)-AMP (R01135, EC 6.3.4.4). Catalysed by adenylosuccinate synthase: ACETAC_10505.
2) N6-(1,2-Dicarboxyethyl)-AMP <=> AMP. N6-(1,2-Dicarboxyethyl)-AMP <=> Fumarate + AMP (R01083, EC 4.3.2.2). Catalysed by adenylosuccinate lyase: ACETAC_05435.
3) AMP <=> ADP. ATP + AMP <=> 2 ADP (R00127, EC 2.7.4.3). Catalysed by adenylate kinase: ACETAC_09865.
4) ADP <=> ATP. ATP + NDP <=> ADP + Nucleoside triphosphate (R00331, EC 2.7.4.6). Catalysed by nucleoside-diphosphate kinase: ndk.

[Polyamine biosynthesis, arginine => agmatine => putrescine => spermidine (module M00133, complete in this genome)]
1) L-Arginine <=> Agmatine. L-Arginine <=> Agmatine + CO2 (R00566, EC 4.1.1.19). Catalysed by arginine decarboxylase: ACETAC_00695, ACETAC_07700.
2) Agmatine <=> Putrescine. Agmatine + H2O <=> Putrescine + Urea (R01157, EC 3.5.3.11). Catalysed by agmatinase: speB (ACETAC_05495).
3) New starting compound: S-Adenosyl-L-methionine <=> S-Adenosylmethioninamine. S-Adenosyl-L-methionine + H+ <=> S-Adenosylmethioninamine + CO2 (R00178, EC 4.1.1.50). Catalysed by S-adenosylmethionine decarboxylase: ACETAC_05560.
4) S-Adenosylmethioninamine + Putrescine <=> Spermidine. S-Adenosylmethioninamine + Putrescine <=> 5'-Methylthioadenosine + Spermidine (R01920, EC 2.5.1.16). Catalysed by spermidine synthase: speE (ACETAC_05490).

[Leucine biosynthesis, 2-oxoisovalerate => 2-oxoisocaproate (module M00432, complete in this genome)]
1) 3-Methyl-2-oxobutanoic acid + Acetyl-CoA <=> alpha-Isopropylmalate. alpha-Isopropylmalate + CoA <=> Acetyl-CoA + 3-Methyl-2-oxobutanoic acid + H2O (R01213, EC 2.3.3.13). Catalysed by 2-isopropylmalate synthase: ACETAC_00060, ACETAC_04580.
2) alpha-Isopropylmalate => (2R,3S)-3-Isopropylmalate. alpha-Isopropylmalate <=> 2-Isopropylmaleate + H2O (R03968, EC 4.2.1.33). Catalysed by 3-isopropylmalate/(R)-2-methylmalate dehydratase large subunit: leuC (ACETAC_00065); 3-isopropylmalate/(R)-2-methylmalate dehydratase small subunit: leuD (ACETAC_00070). Then: (2R,3S)-3-Isopropylmalate <=> 2-Isopropylmaleate + H2O (R04001, EC 4.2.1.33). Catalysed by 3-isopropylmalate/(R)-2-methylmalate dehydratase large subunit: leuC; 3-isopropylmalate/(R)-2-methylmalate dehydratase small subunit: leuD.
3) (2R,3S)-3-Isopropylmalate <=> 4-Methyl-2-oxopentanoate. (2R,3S)-3-Isopropylmalate + NAD+ <=> (2S)-2-Isopropyl-3-oxosuccinate + NADH + H+ (R04426, EC 1.1.1.85). Catalysed by 3-isopropylmalate dehydrogenase: leuB (ACETAC_00075). Then: 4-Methyl-2-oxopentanoate + CO2 <=> (2S)-2-Isopropyl-3-oxosuccinate (R01652). Non-enzymatic.

[Pyruvate oxidation, pyruvate => acetyl-CoA (module M00307, complete in this genome)]
1) Pyruvate + Thiamin diphosphate => 2-(alpha-Hydroxyethyl)thiamine diphosphate. Pyruvate + Thiamin diphosphate <=> 2-(alpha-Hydroxyethyl)thiamine diphosphate + CO2 (R00014, EC 2.2.1.6). Catalysed by acetolactate synthase I/II/III large subunit: ilvB; acetolactate synthase I/III small subunit: ilvN.
2) 2-(alpha-Hydroxyethyl)thiamine diphosphate + Enzyme N6-(lipoyl)lysine => [Dihydrolipoyllysine-residue acetyltransferase] S-acetyldihydrolipoyllysine + Thiamin diphosphate. Reaction R03270.
3) [Dihydrolipoyllysine-residue acetyltransferase] S-acetyldihydrolipoyllysine => Acetyl-CoA + Enzyme N6-(dihydrolipoyl)lysine. Reaction R02569.
  Alternative to steps 1-3: Pyruvate <=> Acetyl-CoA. Pyruvate + CoA + NAD+ <=> Acetyl-CoA + CO2 + NADH + H+ (R00209, EC 1.2.1.104). Catalysed by dihydrolipoyl dehydrogenase: lpdA (ACETAC_02245), lpdA (ACETAC_10560). Alternatively: 2 Reduced ferredoxin + Acetyl-CoA + CO2 + 2 H+ <=> 2 Oxidized ferredoxin + Pyruvate + CoA (R01196, EC 1.2.7.1, 1.2.7.11). Catalysed by 2-oxoglutarate/2-oxoacid ferredoxin oxidoreductase subunit alpha: ACETAC_10430; 2-oxoglutarate/2-oxoacid ferredoxin oxidoreductase subunit beta: ACETAC_10425; pyruvate-ferredoxin/flavodoxin oxidoreductase: nifJ (ACETAC_08470). Alternatively: Pyruvate + CoA + Oxidized flavodoxin <=> Acetyl-CoA + CO2 + Reduced flavodoxin (R10866, EC 1.2.8.1). Catalysed by pyruvate-ferredoxin/flavodoxin oxidoreductase: nifJ.
4) Enzyme N6-(dihydrolipoyl)lysine <=> Enzyme N6-(lipoyl)lysine. Enzyme N6-(dihydrolipoyl)lysine + NAD+ <=> Enzyme N6-(lipoyl)lysine + NADH + H+ (R07618, EC 1.8.1.4). Catalysed by dihydrolipoyl dehydrogenase: lpdA.

[dTDP-L-Rha biosynthesis, Glc-1P => dTDP-L-Rha (module M00793, complete in this genome)]
1) D-Glucose 1-phosphate <=> dTDP-glucose. dTTP + D-Glucose 1-phosphate <=> Diphosphate + dTDP-glucose (R02328, EC 2.7.7.24). Catalysed by glucose-1-phosphate thymidylyltransferase: rfbA (ACETAC_02415).
2) dTDP-glucose <=> dTDP-4-oxo-6-deoxy-D-glucose. dTDP-glucose <=> dTDP-4-oxo-6-deoxy-D-glucose + H2O (R06513, EC 4.2.1.46). Catalysed by dTDP-glucose 4,6-dehydratase: rfbB (ACETAC_02410).
3) dTDP-4-oxo-6-deoxy-D-glucose <=> dTDP-4-dehydro-beta-L-rhamnose (R06514, EC 5.1.3.13). Catalysed by dTDP-4-dehydrorhamnose 3,5-epimerase: rfbC (ACETAC_02425).
4) dTDP-4-dehydro-beta-L-rhamnose <=> dTDP-L-rhamnose. dTDP-L-rhamnose + NADP+ <=> dTDP-4-dehydro-beta-L-rhamnose + NADPH + H+ (R02777, EC 1.1.1.133). Catalysed by dTDP-4-dehydrorhamnose reductase: rfbD (ACETAC_02420).

[Glycogen biosynthesis, glucose-1P => glycogen/starch (module M00854, complete in this genome)]
1) D-Glucose 1-phosphate <=> UDP-glucose. UTP + D-Glucose 1-phosphate <=> Diphosphate + UDP-glucose (R00289, EC 2.7.7.9). Catalysed by UTP--glucose-1-phosphate uridylyltransferase: galU (ACETAC_03810).
2) UDP-glucose <=> Amylose. Reaction R00292.
3) From the substrate of step 1: D-Glucose 1-phosphate <=> ADP-glucose. ATP + D-Glucose 1-phosphate <=> Diphosphate + ADP-glucose (R00948, EC 2.7.7.27). Catalysed by glucose-1-phosphate adenylyltransferase: ACETAC_02045, glgD (ACETAC_02050).
4) ADP-glucose <=> Amylose. ADP-glucose + Amylose <=> ADP + Amylose (R02421, EC 2.4.1.21). Catalysed by starch synthase: glgA (ACETAC_02055).
5) Amylose <=> Starch (R02110, EC 2.4.1.18). Catalysed by 1,4-alpha-glucan branching enzyme: glgB (ACETAC_02040).

[Thiamine salvage pathway, HMP/HET => TMP (module M00899, complete in this genome)]
1) 5-(2-Hydroxyethyl)-4-methylthiazole <=> 4-Methyl-5-(2-phosphooxyethyl)thiazole. ATP + 5-(2-Hydroxyethyl)-4-methylthiazole <=> ADP + 4-Methyl-5-(2-phosphooxyethyl)thiazole (R04448, EC 2.7.1.50). Catalysed by hydroxyethylthiazole kinase: thiM (ACETAC_09695).
2) New starting compound: 4-Amino-5-hydroxymethyl-2-methylpyrimidine <=> 4-Amino-2-methyl-5-(phosphooxymethyl)pyrimidine. ATP + 4-Amino-5-hydroxymethyl-2-methylpyrimidine <=> ADP + 4-Amino-2-methyl-5-(phosphooxymethyl)pyrimidine (R03471, EC 2.7.1.49). Catalysed by hydroxymethylpyrimidine/phosphomethylpyrimidine kinase: thiD (ACETAC_02760).
3) 4-Amino-2-methyl-5-(phosphooxymethyl)pyrimidine <=> 4-Amino-5-hydroxymethyl-2-methylpyrimidine diphosphate. ATP + 4-Amino-2-methyl-5-(phosphooxymethyl)pyrimidine <=> ADP + 4-Amino-5-hydroxymethyl-2-methylpyrimidine diphosphate (R04509, EC 2.7.4.7). Catalysed by hydroxymethylpyrimidine/phosphomethylpyrimidine kinase: thiD.
4) 4-Amino-5-hydroxymethyl-2-methylpyrimidine diphosphate + 4-Methyl-5-(2-phosphooxyethyl)thiazole <=> Thiamin monophosphate. 4-Amino-5-hydroxymethyl-2-methylpyrimidine diphosphate + 4-Methyl-5-(2-phosphooxyethyl)thiazole <=> Diphosphate + Thiamin monophosphate (R03223, EC 2.5.1.3). Catalysed by thiamine-phosphate pyrophosphorylase: thiE (ACETAC_08280).

[Proline biosynthesis, glutamate => proline (module M00015, complete in this genome)]
1) L-Glutamate <=> L-Glutamyl 5-phosphate. ATP + L-Glutamate <=> ADP + L-Glutamyl 5-phosphate (R00239, EC 2.7.2.11). Catalysed by glutamate 5-kinase: proB (ACETAC_06270).
2) L-Glutamyl 5-phosphate <=> L-Glutamate 5-semialdehyde. L-Glutamate 5-semialdehyde + Orthophosphate + NADP+ <=> L-Glutamyl 5-phosphate + NADPH + H+ (R03313, EC 1.2.1.41). Catalysed by glutamate-5-semialdehyde dehydrogenase: ACETAC_06265.
3) L-Glutamate 5-semialdehyde <=> (S)-1-Pyrroline-5-carboxylate. L-Glutamate 5-semialdehyde <=> (S)-1-Pyrroline-5-carboxylate + H2O (R03314). Non-enzymatic.
4) (S)-1-Pyrroline-5-carboxylate <=> L-Proline. L-Proline + NADP+ <=> (S)-1-Pyrroline-5-carboxylate + NADPH + H+ (R01251, EC 1.5.1.2). Catalysed by pyrroline-5-carboxylate reductase: proC (ACETAC_05595).

[Arginine biosynthesis, ornithine => arginine (module M00844, complete in this genome)]
1) Carbamoyl phosphate + L-Ornithine <=> L-Citrulline. Carbamoyl phosphate + L-Ornithine <=> Orthophosphate + L-Citrulline (R01398, EC 2.1.3.3). Catalysed by ornithine carbamoyltransferase: argF (ACETAC_09020).
2) L-Citrulline + L-Aspartate <=> N-(L-Arginino)succinate. ATP + L-Citrulline + L-Aspartate <=> AMP + Diphosphate + N-(L-Arginino)succinate (R01954, EC 6.3.4.5). Catalysed by argininosuccinate synthase: ACETAC_00890.
3) N-(L-Arginino)succinate <=> L-Arginine + Fumarate. N-(L-Arginino)succinate <=> Fumarate + L-Arginine (R01086, EC 4.3.2.1). Catalysed by argininosuccinate lyase: argH (ACETAC_00895).

[GDP-Man biosynthesis, Fru-6P => GDP-Man (module M01000, complete in this genome)]
1) D-Fructose 6-phosphate <=> D-Mannose 6-phosphate. D-Mannose 6-phosphate <=> D-Fructose 6-phosphate (R00772, EC 5.3.1.8). Catalysed by mannose-6-phosphate isomerase: ACETAC_02695.
2) D-Mannose 6-phosphate <=> D-Mannose 1-phosphate (R01818, EC 5.4.2.8). Catalysed by phosphomannomutase / phosphoglucomutase: ACETAC_03805; mannose-1-phosphate guanylyltransferase / phosphomannomutase: ACETAC_07910.
3) D-Mannose 1-phosphate <=> GDP-mannose. GTP + D-Mannose 1-phosphate <=> Diphosphate + GDP-mannose (R00885, EC 2.7.7.13). Catalysed by mannose-1-phosphate guanylyltransferase: ACETAC_11015; mannose-1-phosphate guanylyltransferase / phosphomannomutase: ACETAC_07910.

[Cysteine biosynthesis, serine => cysteine (module M00021, complete in this genome)]
1) L-Serine <=> O-Acetyl-L-serine. L-Serine + Acetyl-CoA <=> O-Acetyl-L-serine + CoA (R00586, EC 2.3.1.30). Catalysed by serine O-acetyltransferase: cysE (ACETAC_10085).
2) O-Acetyl-L-serine + Hydrogen sulfide <=> L-Cysteine. O-Acetyl-L-serine + Hydrogen sulfide <=> L-Cysteine + Acetate (R00897, EC 2.5.1.47). Catalysed by cysteine synthase: cysK (ACETAC_07515).

[Phosphate acetyltransferase-acetate kinase pathway, acetyl-CoA => acetate (module M00579, complete in this genome)]
1) Acetyl-CoA <=> Acetyl phosphate. Acetyl-CoA + Orthophosphate <=> CoA + Acetyl phosphate (R00230, EC 2.3.1.8). Catalysed by phosphate acetyltransferase: pta (ACETAC_06980).
2) Acetyl phosphate <=> Acetate. ATP + Acetate <=> ADP + Acetyl phosphate (R00315, EC 2.7.2.1). Catalysed by acetate kinase: ACETAC_06975.

[De novo purine biosynthesis, PRPP + glutamine => IMP (module M00048, partly present)]
1) 5-Phospho-alpha-D-ribose 1-diphosphate + L-Glutamine <=> 5-Phosphoribosylamine. 5-Phosphoribosylamine + Diphosphate + L-Glutamate <=> L-Glutamine + 5-Phospho-alpha-D-ribose 1-diphosphate + H2O (R01072, EC 2.4.2.14). Catalysed by amidophosphoribosyltransferase: ACETAC_08715.
2) 5-Phosphoribosylamine <=> 5'-Phosphoribosylglycinamide. ATP + 5-Phosphoribosylamine + Glycine <=> ADP + Orthophosphate + 5'-Phosphoribosylglycinamide (R04144, EC 6.3.4.13). Catalysed by phosphoribosylamine---glycine ligase: purD (ACETAC_08695).
3) 5'-Phosphoribosylglycinamide <=> 5'-Phosphoribosyl-N-formylglycinamide. 10-Formyltetrahydrofolate + 5'-Phosphoribosylglycinamide <=> Tetrahydrofolate + 5'-Phosphoribosyl-N-formylglycinamide (R04325, EC 2.1.2.2). Catalysed by phosphoribosylglycinamide formyltransferase 1: ACETAC_08705.
4) 5'-Phosphoribosyl-N-formylglycinamide <=> 2-(Formamido)-N1-(5'-phosphoribosyl)acetamidine. ATP + 5'-Phosphoribosyl-N-formylglycinamide + L-Glutamine + H2O <=> ADP + Orthophosphate + 2-(Formamido)-N1-(5'-phosphoribosyl)acetamidine + L-Glutamate (R04463, EC 6.3.5.3). Catalysed by phosphoribosylformylglycinamidine synthase: ACETAC_07705.
5) 2-(Formamido)-N1-(5'-phosphoribosyl)acetamidine <=> Aminoimidazole ribotide. ATP + 2-(Formamido)-N1-(5'-phosphoribosyl)acetamidine <=> ADP + Orthophosphate + Aminoimidazole ribotide (R04208, EC 6.3.3.1). Catalysed by phosphoribosylformylglycinamidine cyclo-ligase: ACETAC_08710.
6) Aminoimidazole ribotide <=> 5-Carboxyamino-1-(5-phospho-D-ribosyl)imidazole. Reaction R07404.
7) 5-Carboxyamino-1-(5-phospho-D-ribosyl)imidazole <=> 1-(5-Phospho-D-ribosyl)-5-amino-4-imidazolecarboxylate (R07405, EC 5.4.99.18). Catalysed by 5-(carboxyamino)imidazole ribonucleotide mutase: purE (ACETAC_08725).
8) 1-(5-Phospho-D-ribosyl)-5-amino-4-imidazolecarboxylate <=> 1-(5'-Phosphoribosyl)-5-amino-4-(N-succinocarboxamide)-imidazole. ATP + 1-(5-Phospho-D-ribosyl)-5-amino-4-imidazolecarboxylate + L-Aspartate <=> ADP + Orthophosphate + 1-(5'-Phosphoribosyl)-5-amino-4-(N-succinocarboxamide)-imidazole (R04591, EC 6.3.2.6). Catalysed by phosphoribosylaminoimidazole-succinocarboxamide synthase: ACETAC_08720.
9) 1-(5'-Phosphoribosyl)-5-amino-4-(N-succinocarboxamide)-imidazole <=> 1-(5'-Phosphoribosyl)-5-amino-4-imidazolecarboxamide. 1-(5'-Phosphoribosyl)-5-amino-4-(N-succinocarboxamide)-imidazole <=> Fumarate + 1-(5'-Phosphoribosyl)-5-amino-4-imidazolecarboxamide (R04559, EC 4.3.2.2). Catalysed by adenylosuccinate lyase: ACETAC_05435.
10) 1-(5'-Phosphoribosyl)-5-amino-4-imidazolecarboxamide <=> 1-(5'-Phosphoribosyl)-5-formamido-4-imidazolecarboxamide. 10-Formyltetrahydrofolate + 1-(5'-Phosphoribosyl)-5-amino-4-imidazolecarboxamide <=> Tetrahydrofolate + 1-(5'-Phosphoribosyl)-5-formamido-4-imidazolecarboxamide (R04560, EC 2.1.2.3). Catalysed by phosphoribosylaminoimidazolecarboxamide formyltransferase / IMP cyclohydrolase: purH (ACETAC_08700).
11) 1-(5'-Phosphoribosyl)-5-formamido-4-imidazolecarboxamide <=> IMP. IMP + H2O <=> 1-(5'-Phosphoribosyl)-5-formamido-4-imidazolecarboxamide (R01127, EC 3.5.4.10). Catalysed by phosphoribosylaminoimidazolecarboxamide formyltransferase / IMP cyclohydrolase: purH.

[Reductive pentose phosphate cycle (Calvin cycle) (module M00165, partly present)]
1) CO2 + D-Ribulose 1,5-bisphosphate <=> 3-Phospho-D-glycerate. Reaction R00024.
2) 3-Phospho-D-glycerate <=> 3-Phospho-D-glyceroyl phosphate. Reaction R01512 (ACETAC_02620), as in step 7 of module M00001.
3) 3-Phospho-D-glyceroyl phosphate <=> D-Glyceraldehyde 3-phosphate. Reaction R01061 (gap), as in step 6 of module M00001.
4) D-Glyceraldehyde 3-phosphate <=> Glycerone phosphate. Reaction R01015 (ACETAC_02625), as in step 5 of module M00001.
5) D-Glyceraldehyde 3-phosphate + Glycerone phosphate <=> D-Fructose 1,6-bisphosphate. Reaction R01068 (ACETAC_02220, ACETAC_09275, ACETAC_00835), as in step 4 of module M00001.
6) D-Fructose 1,6-bisphosphate <=> D-Fructose 6-phosphate. Reaction R00762 (ACETAC_02220), as in step 8 of module M00003.
7) D-Fructose 6-phosphate + D-Glyceraldehyde 3-phosphate <=> D-Erythrose 4-phosphate + D-Xylulose 5-phosphate (R01067, EC 2.2.1.1). Catalysed by transketolase: tkt (ACETAC_03960).
8) D-Erythrose 4-phosphate + Glycerone phosphate <=> Sedoheptulose 1,7-bisphosphate. Sedoheptulose 1,7-bisphosphate <=> Glycerone phosphate + D-Erythrose 4-phosphate (R01829, EC 4.1.2.13). Catalysed by fructose-bisphosphate aldolase, class II: ACETAC_09275.
9) From the product of step 7: D-Erythrose 4-phosphate + D-Fructose 6-phosphate <=> Sedoheptulose 7-phosphate + D-Glyceraldehyde 3-phosphate. Sedoheptulose 7-phosphate + D-Glyceraldehyde 3-phosphate <=> D-Erythrose 4-phosphate + D-Fructose 6-phosphate (R08575, EC 2.2.1.2). Catalysed by transaldolase: fsa (ACETAC_09270).
10) From the product of step 8: Sedoheptulose 1,7-bisphosphate <=> Sedoheptulose 7-phosphate. Reaction R01845.
11) Sedoheptulose 7-phosphate + D-Glyceraldehyde 3-phosphate <=> D-Ribose 5-phosphate + D-Xylulose 5-phosphate (R01641, EC 2.2.1.1). Catalysed by transketolase: tkt.
12) D-Ribose 5-phosphate <=> D-Ribulose 5-phosphate. Reaction R01056.
13) From the product of step 11: D-Xylulose 5-phosphate <=> D-Ribulose 5-phosphate. D-Ribulose 5-phosphate <=> D-Xylulose 5-phosphate (R01529, EC 5.1.3.1). Catalysed by ribulose-phosphate 3-epimerase: ACETAC_07065.
14) D-Ribulose 5-phosphate <=> D-Ribulose 1,5-bisphosphate. Reaction R01523.

[Tetrahydrofolate biosynthesis, GTP => THF (module M00126, partly present)]
1) GTP <=> Formamidopyrimidine nucleoside triphosphate. Reaction R00428 (folE), as in step 1 of module M00988.
2) Formamidopyrimidine nucleoside triphosphate <=> 2,5-Diaminopyrimidine nucleoside triphosphate. Reaction R05046 (folE), as in step 2 of module M00988.
3) 2,5-Diaminopyrimidine nucleoside triphosphate <=> 2,5-Diamino-6-(5'-triphosphoryl-3',4'-trihydroxy-2'-oxopentyl)-amino-4-oxopyrimidine. Reaction R05048 (folE), as in step 3 of module M00988.
4) 2,5-Diamino-6-(5'-triphosphoryl-3',4'-trihydroxy-2'-oxopentyl)-amino-4-oxopyrimidine <=> 7,8-Dihydroneopterin 3'-triphosphate. Reaction R04639 (folE), as in step 4 of module M00988.
5) 7,8-Dihydroneopterin 3'-triphosphate <=> Dihydroneopterin phosphate. Reaction R04638.
6) Dihydroneopterin phosphate <=> 7,8-Dihydroneopterin. Reaction R04621.
  Alternative to steps 5-6: 7,8-Dihydroneopterin 3'-triphosphate <=> 7,8-Dihydroneopterin. 7,8-Dihydroneopterin 3'-triphosphate + 3 H2O <=> 7,8-Dihydroneopterin + 3 Orthophosphate (R04620, EC 3.1.3.1). Catalysed by alkaline phosphatase: ACETAC_01655.
7) 7,8-Dihydroneopterin <=> 6-(Hydroxymethyl)-7,8-dihydropterin. Reaction R03504.
8) 6-(Hydroxymethyl)-7,8-dihydropterin <=> 6-Hydroxymethyl-7,8-dihydropterin diphosphate. ATP + 6-(Hydroxymethyl)-7,8-dihydropterin <=> AMP + 6-Hydroxymethyl-7,8-dihydropterin diphosphate (R03503, EC 2.7.6.3). Catalysed by 2-amino-4-hydroxy-6-hydroxymethyldihydropteridine diphosphokinase: folK (ACETAC_10265).
9) From the product of step 7: 6-(Hydroxymethyl)-7,8-dihydropterin <=> Dihydropteroate. 6-(Hydroxymethyl)-7,8-dihydropterin + 4-Aminobenzoate <=> Dihydropteroate + H2O (R03066, EC 2.5.1.15). Catalysed by dihydropteroate synthase: folP (ACETAC_10270).
